One subsystem of AGORA2 Escherichia coli P0301867 7, a genome-scale metabolic model of Escherichia coli P0301867 7, version 2.01: 11 reactions and 14 genes.

1. Acetoacetyl Coenzyme A:Acetate Coa-Transferase, EC 6.2.1.16
   Acetoacetate + ATP + Coenzyme A -> Acetoacetyl-CoA + AMP + Diphosphate  (cytosol)
   Genes: unknown gene and ECP03018677_RS10320
   Rhea 16120; KEGG R01357; MetaNetX MNXR95136

2. Methylmalonyl-CoA mutase, EC 5.4.99.2
   Succinyl-CoA <-> (R)-methylmalonyl-CoA(5-)  (cytosol)
   Genes: ECP03018677_RS16065
   MetaNetX MNXR3604

3. 2-Oxobutanoate formate lyase, EC 2.3.1.54
   2-Oxobutanoate + Coenzyme A -> Formate + Propanoyl-CoA  (cytosol)
   Genes: (ECP03018677_RS05240 or ECP03018677_RS17525 or ECP03018677_RS04715 or ECP03018677_RS22280) or ECP03018677_RS17525
   MetaNetX MNXR3938

4. 2-Methylcitrate Synthase, EC 2.3.3.5
   Water + Oxaloacetate + Propanoyl-CoA -> 2-methylcitrate(3-) + Coenzyme A + proton  (cytosol)
   Genes: ECP03018677_RS02035
   Rhea 23783; KEGG R00931; MetaNetX MNXR101417

5. 2-methylcitrate dehydratase, EC 4.2.1.79
   2-methylcitrate(3-) -> (Z)-but-2-ene-1,2,3-tricarboxylate + Water  (cytosol)
   Genes: ECP03018677_RS02040
   MetaNetX MNXR33677

6. 2-methylisocitrate dehydratase, EC 4.2.1.99
   (Z)-but-2-ene-1,2,3-tricarboxylate + Water -> (2S,3R)-3-hydroxybutane-1,2,3-tricarboxylate  (cytosol)

7. methylisocitrate lyase, EC 4.1.3.30
   (2S,3R)-3-hydroxybutane-1,2,3-tricarboxylate <-> Pyruvate + Succinate  (cytosol)
   Genes: ECP03018677_RS02030
   MetaNetX MNXR3442

8. Phosphate acetyltransferase, EC 2.3.1.8
   hydrogenphosphate + Propanoyl-CoA -> Coenzyme A + Propanoyl phosphate  (cytosol)
   Genes: ECP03018677_RS13010
   MetaNetX MNXR4501

9. Propionate kinase, EC 2.7.2.1
   ADP + Propanoyl phosphate <-> ATP + Propionate  (cytosol)
   Genes: (ECP03018677_RS13005 or ECP03018677_RS17530) or ECP03018677_RS17530
   MetaNetX MNXR4375

10. Acetate Coenzyme A Ligase (ADP-Forming), EC 6.2.1.13
   ATP + Coenzyme A + Propionate -> ADP + hydrogenphosphate + Propanoyl-CoA  (cytosol)
   Genes: ECP03018677_RS22905 and ECP03018677_RS02045
   MetaNetX MNXR95221

11. Acetyl Coenzyme A Synthase (Propionate), EC 6.2.1.17
   ATP + Coenzyme A + Propionate -> AMP + Propanoyl-CoA + Diphosphate  (cytosol)
   Genes: ECP03018677_RS02045
   MetaNetX MNXR95222

Subsystem: Propanoate metabolism